Pathway: Metabolic pathways - Bremia lactucae (lettuce downy mildew) (part 2 of 4)
KEGG pathway blac01100
Organism: Bremia lactucae (lettuce downy mildew) (Eukaryotes > Protists > Stramenopiles > Oomycetes)
Genes are placed on KEGG's reference pathway by orthology. The organism may not use every step.
Only part of this genome's gene assignments is listed here.

Citrate cycle (TCA cycle, Krebs cycle) (module M00009, partly present):
7. Succinyl-CoA <=> Succinate. GTP + Succinate + CoA <=> GDP + Orthophosphate + Succinyl-CoA (R00432, EC 6.2.1.4). Catalysed by succinyl-CoA synthetase alpha subunit: CCR75_004509 (94348266); succinyl-CoA synthetase beta subunit: CCR75_006197 (94349939). Alternatively: ITP + Succinate + CoA <=> IDP + Orthophosphate + Succinyl-CoA (R00727, EC 6.2.1.4). Catalysed by succinyl-CoA synthetase alpha subunit: CCR75_004509; succinyl-CoA synthetase beta subunit: CCR75_006197.
8. Succinate <=> Fumarate. Quinone + Succinate <=> Hydroquinone + Fumarate (R02164, EC 1.3.5.1). Catalysed by succinate dehydrogenase (ubiquinone) iron-sulfur subunit: CCR75_002049 (94345820), CCR75_002050 (94345821).
9. Fumarate <=> (S)-Malate. (S)-Malate <=> Fumarate + H2O (R01082, EC 4.2.1.2). Catalysed by fumarate hydratase, class II: CCR75_001008 (94344784).
10. (S)-Malate <=> Oxaloacetate. Reaction R00342 (CCR75_003830, CCR75_009452), as in step 6 of module M00012.

Valine/isoleucine biosynthesis, pyruvate => valine / 2-oxobutanoate => isoleucine (module M00019, partly present):
1. Pyruvate <=> (S)-2-Acetolactate. (S)-2-Acetolactate + CO2 <=> 2 Pyruvate (R00226, EC 2.2.1.6). Catalysed by acetolactate synthase I/II/III large subunit: CCR75_005839 (94349585).
2. (S)-2-Acetolactate <=> 3-Hydroxy-3-methyl-2-oxobutanoic acid (R05071, EC 1.1.1.86). Catalysed by ketol-acid reductoisomerase: CCR75_003735 (94347499).
3. 3-Hydroxy-3-methyl-2-oxobutanoic acid => (R)-2,3-Dihydroxy-3-methylbutanoate. (R)-2,3-Dihydroxy-3-methylbutanoate + NADP+ <=> 3-Hydroxy-3-methyl-2-oxobutanoic acid + NADPH + H+ (R04440, EC 1.1.1.86). Catalysed by ketol-acid reductoisomerase: CCR75_003735.
Alternative to steps 2-3: (S)-2-Acetolactate => (R)-2,3-Dihydroxy-3-methylbutanoate. (R)-2,3-Dihydroxy-3-methylbutanoate + NADP+ <=> (S)-2-Acetolactate + NADPH + H+ (R04439, EC 1.1.1.86). Catalysed by ketol-acid reductoisomerase: CCR75_003735.
4. (R)-2,3-Dihydroxy-3-methylbutanoate <=> 3-Methyl-2-oxobutanoic acid. (R)-2,3-Dihydroxy-3-methylbutanoate <=> 3-Methyl-2-oxobutanoic acid + H2O (R04441, EC 4.2.1.9). Catalysed by dihydroxy-acid dehydratase: CCR75_008889 (94352607).
5. 3-Methyl-2-oxobutanoic acid <=> L-Valine. L-Valine + 2-Oxoglutarate <=> 3-Methyl-2-oxobutanoic acid + L-Glutamate (R01214, EC 2.6.1.42). Catalysed by branched-chain amino acid aminotransferase: CCR75_008077 (94351803).
6. New starting compound: 2-Oxobutanoate <=> (S)-2-Aceto-2-hydroxybutanoate. Pyruvate + 2-Oxobutanoate <=> (S)-2-Aceto-2-hydroxybutanoate + CO2 (R08648, EC 2.2.1.6). Catalysed by acetolactate synthase I/II/III large subunit: CCR75_005839.
7. (S)-2-Aceto-2-hydroxybutanoate <=> (R)-3-Hydroxy-3-methyl-2-oxopentanoate (R05069, EC 1.1.1.86). Catalysed by ketol-acid reductoisomerase: CCR75_003735.
8. (R)-3-Hydroxy-3-methyl-2-oxopentanoate => (R)-2,3-Dihydroxy-3-methylpentanoate. (R)-2,3-Dihydroxy-3-methylpentanoate + NADP+ <=> (R)-3-Hydroxy-3-methyl-2-oxopentanoate + NADPH + H+ (R05068, EC 1.1.1.86). Catalysed by ketol-acid reductoisomerase: CCR75_003735.
9. (R)-2,3-Dihydroxy-3-methylpentanoate <=> (S)-3-Methyl-2-oxopentanoic acid. (R)-2,3-Dihydroxy-3-methylpentanoate <=> (S)-3-Methyl-2-oxopentanoic acid + H2O (R05070, EC 4.2.1.9). Catalysed by dihydroxy-acid dehydratase: CCR75_008889.
10. (S)-3-Methyl-2-oxopentanoic acid <=> L-Isoleucine. L-Isoleucine + 2-Oxoglutarate <=> (S)-3-Methyl-2-oxopentanoic acid + L-Glutamate (R02199, EC 2.6.1.42). Catalysed by branched-chain amino acid aminotransferase: CCR75_008077.

Pentose phosphate pathway (Pentose phosphate cycle) (module M00004, partly present):
1. beta-D-Glucose 6-phosphate <=> D-Glucono-1,5-lactone 6-phosphate. beta-D-Glucose 6-phosphate + NADP+ <=> D-Glucono-1,5-lactone 6-phosphate + NADPH + H+ (R02736, EC 1.1.1.363, 1.1.1.49). Catalysed by glucose-6-phosphate 1-dehydrogenase: CCR75_008647 (94352368), CCR75_008648 (94352369). Alternatively: beta-D-Glucose 6-phosphate + NAD+ <=> D-Glucono-1,5-lactone 6-phosphate + NADH + H+ (R10907, EC 1.1.1.363). Catalysed by glucose-6-phosphate 1-dehydrogenase: CCR75_008647, CCR75_008648.
2. D-Glucono-1,5-lactone 6-phosphate <=> 6-Phospho-D-gluconate. Reaction R02035.
3. 6-Phospho-D-gluconate <=> D-Ribulose 5-phosphate. 6-Phospho-D-gluconate + NADP+ <=> D-Ribulose 5-phosphate + CO2 + NADPH + H+ (R01528, EC 1.1.1.44). Catalysed by 6-phosphogluconate dehydrogenase: CCR75_004492 (94348249). Alternatively: 6-Phospho-D-gluconate + NAD+ <=> D-Ribulose 5-phosphate + CO2 + NADH + H+ (R10221, EC 1.1.1.343). Catalysed by 6-phosphogluconate dehydrogenase: CCR75_004492.
4. D-Ribulose 5-phosphate <=> D-Xylulose 5-phosphate. Reaction R01529 (CCR75_003086), as in step 4 of module M00007.
5. From the product of step 3: D-Ribulose 5-phosphate <=> D-Ribose 5-phosphate. Reaction R01056 (CCR75_003094), as in step 5 of module M00007.
6. D-Ribose 5-phosphate + D-Xylulose 5-phosphate <=> Sedoheptulose 7-phosphate + D-Glyceraldehyde 3-phosphate. Reaction R01641 (CCR75_001176), as in step 3 of module M00007.
7. Sedoheptulose 7-phosphate + D-Glyceraldehyde 3-phosphate <=> D-Erythrose 4-phosphate + D-Fructose 6-phosphate. Reaction R08575 (CCR75_001222), as in step 2 of module M00007.
8. D-Erythrose 4-phosphate + D-Xylulose 5-phosphate <=> D-Fructose 6-phosphate + D-Glyceraldehyde 3-phosphate. Reaction R01067 (CCR75_001176), as in step 1 of module M00007.
9. D-Fructose 6-phosphate <=> alpha-D-Glucose 6-phosphate. alpha-D-Glucose 6-phosphate <=> D-Fructose 6-phosphate (R13199, EC 5.3.1.9). Catalysed by glucose-6-phosphate isomerase: CCR75_003235 (94347003).
10. alpha-D-Glucose 6-phosphate <=> beta-D-Glucose 6-phosphate (R02739, EC 5.3.1.9). Catalysed by glucose-6-phosphate isomerase: CCR75_003235.

Lysine degradation, lysine => saccharopine => acetoacetyl-CoA (module M00032, partly present):
1. L-Lysine <=> N6-(L-1,3-Dicarboxypropyl)-L-lysine. N6-(L-1,3-Dicarboxypropyl)-L-lysine + NADP+ + H2O <=> L-Lysine + 2-Oxoglutarate + NADPH + H+ (R00716, EC 1.5.1.8). Catalysed by alpha-aminoadipic semialdehyde synthase: CCR75_000644 (94344421).
2. N6-(L-1,3-Dicarboxypropyl)-L-lysine <=> L-2-Aminoadipate 6-semialdehyde. N6-(L-1,3-Dicarboxypropyl)-L-lysine + NAD+ + H2O <=> L-Glutamate + L-2-Aminoadipate 6-semialdehyde + NADH + H+ (R02313, EC 1.5.1.9). Catalysed by alpha-aminoadipic semialdehyde synthase: CCR75_000644.
3. L-2-Aminoadipate 6-semialdehyde <=> L-2-Aminoadipate. L-2-Aminoadipate 6-semialdehyde + NAD+ + H2O <=> L-2-Aminoadipate + NADH + H+ (R03102, EC 1.2.1.31). Catalysed by aldehyde dehydrogenase family 7 member A1: CCR75_002397 (94346165), CCR75_006647 (94350386). Alternatively: L-2-Aminoadipate 6-semialdehyde + NADP+ + H2O <=> L-2-Aminoadipate + NADPH + H+ (R03103, EC 1.2.1.31). Catalysed by aldehyde dehydrogenase family 7 member A1: CCR75_002397, CCR75_006647.
4. L-2-Aminoadipate <=> 2-Oxoadipate. Reaction R01939.
5. 2-Oxoadipate + Enzyme N6-(lipoyl)lysine => [Dihydrolipoyllysine-residue succinyltransferase] S-glutaryldihydrolipoyllysine. Reaction R01940 or R13166 then R13167.
6. [Dihydrolipoyllysine-residue succinyltransferase] S-glutaryldihydrolipoyllysine => Glutaryl-CoA. Reaction R02571.
Alternative to steps 5-6: 2-Oxoadipate <=> Glutaryl-CoA. 2-Oxoadipate + CoA + NAD+ <=> Glutaryl-CoA + CO2 + NADH + H+ (R01933, EC 1.2.1.-). Catalysed by dihydrolipoyl dehydrogenase: CCR75_000035.
7. New starting compound: Enzyme N6-(dihydrolipoyl)lysine <=> Enzyme N6-(lipoyl)lysine. Reaction R07618 (CCR75_000035), as in step 6 of module M00009.
8. From the product of step 6: Glutaryl-CoA <=> Crotonoyl-CoA. Glutaryl-CoA + Electron-transferring flavoprotein <=> Crotonoyl-CoA + Reduced electron-transferring flavoprotein + CO2 (R02488, EC 1.3.8.6). Catalysed by glutaryl-CoA dehydrogenase: CCR75_005683 (94349431).
9. Crotonoyl-CoA <=> (S)-3-Hydroxybutanoyl-CoA. Reaction R03026 (CCR75_000985), as in step 26 of module M00087.
10. (S)-3-Hydroxybutanoyl-CoA <=> Acetoacetyl-CoA. Reaction R01975 (CCR75_004945), as in step 27 of module M00087.

Reductive pentose phosphate cycle (Calvin cycle) (module M00165, partly present):
1. CO2 + D-Ribulose 1,5-bisphosphate <=> 3-Phospho-D-glycerate. Reaction R00024.
2. 3-Phospho-D-glycerate <=> 3-Phospho-D-glyceroyl phosphate. ATP + 3-Phospho-D-glycerate <=> ADP + 3-Phospho-D-glyceroyl phosphate (R01512, EC 2.7.2.3). Catalysed by phosphoglycerate kinase: CCR75_008797 (94352517).
3. 3-Phospho-D-glyceroyl phosphate <=> D-Glyceraldehyde 3-phosphate. D-Glyceraldehyde 3-phosphate + Orthophosphate + NAD+ <=> 3-Phospho-D-glyceroyl phosphate + NADH + H+ (R01061, EC 1.2.1.12). Catalysed by glyceraldehyde 3-phosphate dehydrogenase (phosphorylating): CCR75_006734 (94350473), CCR75_007206 (94350940).
4. D-Glyceraldehyde 3-phosphate <=> Glycerone phosphate. Reaction R01015.
5. D-Glyceraldehyde 3-phosphate + Glycerone phosphate <=> D-Fructose 1,6-bisphosphate. Reaction R01068.
6. D-Fructose 1,6-bisphosphate <=> D-Fructose 6-phosphate. D-Fructose 1,6-bisphosphate + H2O <=> D-Fructose 6-phosphate + Orthophosphate (R00762, EC 3.1.3.11). Catalysed by fructose-1,6-bisphosphatase I: CCR75_009552 (94353262).
7. D-Fructose 6-phosphate + D-Glyceraldehyde 3-phosphate <=> D-Erythrose 4-phosphate + D-Xylulose 5-phosphate. Reaction R01067 (CCR75_001176), as in step 1 of module M00007.
8. D-Erythrose 4-phosphate + Glycerone phosphate <=> Sedoheptulose 1,7-bisphosphate. Reaction R01829.
9. From the product of step 7: D-Erythrose 4-phosphate + D-Fructose 6-phosphate <=> Sedoheptulose 7-phosphate + D-Glyceraldehyde 3-phosphate. Reaction R08575 (CCR75_001222), as in step 2 of module M00007.
10. From the product of step 8: Sedoheptulose 1,7-bisphosphate <=> Sedoheptulose 7-phosphate. Reaction R01845.
11. Sedoheptulose 7-phosphate + D-Glyceraldehyde 3-phosphate <=> D-Ribose 5-phosphate + D-Xylulose 5-phosphate. Reaction R01641 (CCR75_001176), as in step 3 of module M00007.
12. D-Ribose 5-phosphate <=> D-Ribulose 5-phosphate. Reaction R01056 (CCR75_003094), as in step 5 of module M00007.
13. From the product of step 11: D-Xylulose 5-phosphate <=> D-Ribulose 5-phosphate. Reaction R01529 (CCR75_003086), as in step 4 of module M00007.
14. D-Ribulose 5-phosphate <=> D-Ribulose 1,5-bisphosphate. Reaction R01523.

Tetrahydrofolate biosynthesis, GTP => THF (module M00126, partly present):
1. GTP <=> Formamidopyrimidine nucleoside triphosphate. GTP + H2O <=> Formamidopyrimidine nucleoside triphosphate (R00428, EC 3.5.4.16). Catalysed by GTP cyclohydrolase IA: CCR75_002644 (94346412).
2. Formamidopyrimidine nucleoside triphosphate <=> 2,5-Diaminopyrimidine nucleoside triphosphate. Formamidopyrimidine nucleoside triphosphate + H2O <=> 2,5-Diaminopyrimidine nucleoside triphosphate + Formate (R05046, EC 3.5.4.16). Catalysed by GTP cyclohydrolase IA: CCR75_002644.
3. 2,5-Diaminopyrimidine nucleoside triphosphate <=> 2,5-Diamino-6-(5'-triphosphoryl-3',4'-trihydroxy-2'-oxopentyl)-amino-4-oxopyrimidine (R05048, EC 3.5.4.16). Catalysed by GTP cyclohydrolase IA: CCR75_002644.
4. 2,5-Diamino-6-(5'-triphosphoryl-3',4'-trihydroxy-2'-oxopentyl)-amino-4-oxopyrimidine <=> 7,8-Dihydroneopterin 3'-triphosphate. 7,8-Dihydroneopterin 3'-triphosphate + H2O <=> 2,5-Diamino-6-(5'-triphosphoryl-3',4'-trihydroxy-2'-oxopentyl)-amino-4-oxopyrimidine (R04639, EC 3.5.4.16). Catalysed by GTP cyclohydrolase IA: CCR75_002644.
5. 7,8-Dihydroneopterin 3'-triphosphate <=> Dihydroneopterin phosphate. Reaction R04638.
6. Dihydroneopterin phosphate <=> 7,8-Dihydroneopterin. Reaction R04621.
Alternative to steps 5-6: 7,8-Dihydroneopterin 3'-triphosphate <=> 7,8-Dihydroneopterin. 7,8-Dihydroneopterin 3'-triphosphate + 3 H2O <=> 7,8-Dihydroneopterin + 3 Orthophosphate (R04620, EC 3.1.3.1). Catalysed by alkaline phosphatase: CCR75_009806 (94353514).
7. 7,8-Dihydroneopterin <=> 6-(Hydroxymethyl)-7,8-dihydropterin. Reaction R03504.
8. 6-(Hydroxymethyl)-7,8-dihydropterin <=> 6-Hydroxymethyl-7,8-dihydropterin diphosphate. Reaction R03503.
9. From the product of step 7: 6-(Hydroxymethyl)-7,8-dihydropterin <=> Dihydropteroate. Reaction R03066.
10. From the product of step 8: 6-Hydroxymethyl-7,8-dihydropterin diphosphate <=> Dihydropteroate. Reaction R03067.
11. Dihydropteroate <=> Dihydrofolate. Reaction R02237.
12. Dihydrofolate <=> Tetrahydrofolate. Tetrahydrofolate + NAD+ <=> Dihydrofolate + NADH + H+ (R00936, EC 1.5.1.3). Catalysed by dihydrofolate reductase / thymidylate synthase: CCR75_002070 (94345841). Alternatively: Tetrahydrofolate + NADP+ <=> Dihydrofolate + NADPH + H+ (R00939, EC 1.5.1.3). Catalysed by dihydrofolate reductase / thymidylate synthase: CCR75_002070.

Glycolysis (Embden-Meyerhof pathway), glucose => pyruvate (module M00001, partly present):
1. alpha-D-Glucose <=> alpha-D-Glucose 6-phosphate. Reaction R01786 or R02189 or R09085.
2. alpha-D-Glucose 6-phosphate <=> D-Fructose 6-phosphate. Reaction R13199 (CCR75_003235), as in step 9 of module M00004.
3. D-Fructose 6-phosphate <=> D-Fructose 1,6-bisphosphate. ATP + D-Fructose 6-phosphate <=> ADP + D-Fructose 1,6-bisphosphate (R00756, EC 2.7.1.11). Catalysed by 6-phosphofructokinase 1: CCR75_006053 (94349796).
4. D-Fructose 1,6-bisphosphate <=> Glycerone phosphate + D-Glyceraldehyde 3-phosphate. Reaction R01068.
5. Glycerone phosphate <=> D-Glyceraldehyde 3-phosphate. Reaction R01015.
6. D-Glyceraldehyde 3-phosphate <=> 3-Phospho-D-glyceroyl phosphate. Reaction R01061 (CCR75_006734, CCR75_007206), as in step 3 of module M00165.
7. 3-Phospho-D-glyceroyl phosphate <=> 3-Phospho-D-glycerate. Reaction R01512 (CCR75_008797), as in step 2 of module M00165.
8. 3-Phospho-D-glycerate <=> 2-Phospho-D-glycerate. 2-Phospho-D-glycerate <=> 3-Phospho-D-glycerate (R01518, EC 5.4.2.11). Catalysed by 2,3-bisphosphoglycerate-dependent phosphoglycerate mutase: CCR75_005069 (94348824), CCR75_005952 (94349697).
9. 2-Phospho-D-glycerate <=> Phosphoenolpyruvate. 2-Phospho-D-glycerate <=> Phosphoenolpyruvate + H2O (R00658, EC 4.2.1.11). Catalysed by enolase 1/2/3: CCR75_003644 (94347409), CCR75_006826 (94350564).
10. Phosphoenolpyruvate <=> Pyruvate. ATP + Pyruvate <=> ADP + Phosphoenolpyruvate (R00200, EC 2.7.1.40). Catalysed by pyruvate kinase: CCR75_001821 (94345593), CCR75_001823 (94345595), CCR75_005070 (94348825).

Photorespiration (module M00532, partly present):
1. D-Ribulose 1,5-bisphosphate <=> 2-Phosphoglycolate + 3-Phospho-D-glycerate. Reaction R03140.
2. 2-Phosphoglycolate <=> Glycolate. Reaction R01334.
3. Glycolate + Oxygen <=> Glyoxylate + Hydrogen peroxide (R00475, EC 1.1.3.15). Catalysed by (S)-2-hydroxy-acid oxidase: CCR75_000275 (94344054).
4. Hydrogen peroxide => Oxygen. Reaction R00009.
5. From the product of step 3: Glyoxylate + L-Glutamate <=> 2-Oxoglutarate + Glycine. Glycine + 2-Oxoglutarate <=> Glyoxylate + L-Glutamate (R00372, EC 2.6.1.44). Catalysed by alanine-glyoxylate transaminase / serine-glyoxylate transaminase / serine-pyruvate transaminase: CCR75_003826 (94347590).
Alternative to step 5: Glyoxylate <=> Glycine. L-Alanine + Glyoxylate <=> Pyruvate + Glycine (R00369, EC 2.6.1.44). Catalysed by alanine-glyoxylate transaminase / serine-glyoxylate transaminase / serine-pyruvate transaminase: CCR75_003826.
6. Glycine <=> L-Serine. 5,10-Methylenetetrahydrofolate + Glycine + H2O <=> Tetrahydrofolate + L-Serine (R00945, EC 2.1.2.1). Catalysed by glycine hydroxymethyltransferase: CCR75_000798 (94344575), CCR75_001301 (94345076).
7. L-Serine + Glyoxylate <=> Hydroxypyruvate + Glycine (R00588, EC 2.6.1.45). Catalysed by alanine-glyoxylate transaminase / serine-glyoxylate transaminase / serine-pyruvate transaminase: CCR75_003826.
8. Hydroxypyruvate <=> D-Glycerate. Reaction R01388 or R01392.
9. D-Glycerate <=> 3-Phospho-D-glycerate. ATP + D-Glycerate <=> ADP + 3-Phospho-D-glycerate (R01514, EC 2.7.1.31). Catalysed by D-glycerate 3-kinase: CCR75_000505 (94344283).
10. From the product of step 7: Glycine <=> Ammonia. Reaction R01221 (CCR75_006968, CCR75_000035, CCR75_009249), as in step 4 of module M00621.

Leucine degradation, leucine => acetoacetate + acetyl-CoA (module M00036, partly present):
1. L-Leucine <=> 4-Methyl-2-oxopentanoate. L-Leucine + 2-Oxoglutarate <=> 4-Methyl-2-oxopentanoate + L-Glutamate (R01090, EC 2.6.1.42). Catalysed by branched-chain amino acid aminotransferase: CCR75_008077.
2. 4-Methyl-2-oxopentanoate + Enzyme N6-(lipoyl)lysine => [Dihydrolipoyllysine-residue (2-methylpropanoyl)transferase] S-(3-methylbutanoyl)dihydrolipoyllysine. 4-Methyl-2-oxopentanoate + Thiamin diphosphate <=> 3-Methyl-1-hydroxybutyl-ThPP + CO2 (R07601, EC 1.2.4.4). Catalysed by 2-oxoisovalerate dehydrogenase E1 component subunit alpha: CCR75_004946 (94348703); 2-oxoisovalerate dehydrogenase E1 component subunit beta: CCR75_005122 (94348876). Then: 3-Methyl-1-hydroxybutyl-ThPP + Enzyme N6-(lipoyl)lysine <=> [Dihydrolipoyllysine-residue (2-methylpropanoyl)transferase] S-(3-methylbutanoyl)dihydrolipoyllysine + Thiamin diphosphate (R07602, EC 1.2.4.4). Catalysed by 2-oxoisovalerate dehydrogenase E1 component subunit alpha: CCR75_004946; 2-oxoisovalerate dehydrogenase E1 component subunit beta: CCR75_005122.
3. [Dihydrolipoyllysine-residue (2-methylpropanoyl)transferase] S-(3-methylbutanoyl)dihydrolipoyllysine <=> 3-Methylbutanoyl-CoA + Enzyme N6-(dihydrolipoyl)lysine. Reaction R04097.
4. Enzyme N6-(dihydrolipoyl)lysine <=> Enzyme N6-(lipoyl)lysine. Reaction R07618 (CCR75_000035), as in step 6 of module M00009.
5. From the product of step 3: 3-Methylbutanoyl-CoA <=> 3-Methylcrotonyl-CoA. 3-Methylbutanoyl-CoA + FAD <=> 3-Methylcrotonyl-CoA + FADH2 (R04095, EC 1.3.8.4). Catalysed by isovaleryl-CoA dehydrogenase: CCR75_000492 (94344270).
6. 3-Methylcrotonyl-CoA <=> 3-Methylglutaconyl-CoA. ATP + 3-Methylcrotonyl-CoA + HCO3- <=> ADP + Orthophosphate + 3-Methylglutaconyl-CoA (R04138, EC 6.4.1.4). Catalysed by 3-methylcrotonyl-CoA carboxylase alpha subunit: CCR75_005477 (94349229); 3-methylcrotonyl-CoA carboxylase beta subunit: CCR75_004301 (94348058).
7. 3-Methylglutaconyl-CoA <=> (S)-3-Hydroxy-3-methylglutaryl-CoA. Reaction R02085.
8. (S)-3-Hydroxy-3-methylglutaryl-CoA <=> Acetoacetate. Reaction R01360.

Riboflavin biosynthesis, plants and bacteria, GTP => riboflavin/FMN/FAD (module M00125, partly present):
1. GTP <=> 2,5-Diamino-6-(5-phospho-D-ribosylamino)pyrimidin-4(3H)-one. GTP + 4 H2O <=> Formate + 2,5-Diamino-6-(5-phospho-D-ribosylamino)pyrimidin-4(3H)-one + 2 Orthophosphate (R00425, EC 3.5.4.25). Catalysed by 3,4-dihydroxy 2-butanone 4-phosphate synthase / GTP cyclohydrolase II: CCR75_003967 (94347729).
2. 2,5-Diamino-6-(5-phospho-D-ribosylamino)pyrimidin-4(3H)-one <=> 5-Amino-6-(5'-phosphoribosylamino)uracil. Reaction R03459.
3. 5-Amino-6-(5'-phosphoribosylamino)uracil <=> 5-Amino-6-(5'-phospho-D-ribitylamino)uracil. Reaction R03458.
4. 5-Amino-6-(5'-phospho-D-ribitylamino)uracil <=> 5-Amino-6-(1-D-ribitylamino)uracil. Reaction R07280.
5. New starting compound: D-Ribulose 5-phosphate <=> L-3,4-Dihydroxybutan-2-one 4-phosphate. D-Ribulose 5-phosphate <=> L-3,4-Dihydroxybutan-2-one 4-phosphate + Formate (R07281, EC 4.1.99.12). Catalysed by 3,4-dihydroxy 2-butanone 4-phosphate synthase / GTP cyclohydrolase II: CCR75_003967.
6. 5-Amino-6-(1-D-ribitylamino)uracil + L-3,4-Dihydroxybutan-2-one 4-phosphate <=> 6,7-Dimethyl-8-(D-ribityl)lumazine. 5-Amino-6-(1-D-ribitylamino)uracil + L-3,4-Dihydroxybutan-2-one 4-phosphate <=> 6,7-Dimethyl-8-(D-ribityl)lumazine + 2 H2O + Orthophosphate (R04457, EC 2.5.1.78). Catalysed by 6,7-dimethyl-8-ribityllumazine synthase: CCR75_000039 (94343818).
7. 6,7-Dimethyl-8-(D-ribityl)lumazine <=> Riboflavin. 2 6,7-Dimethyl-8-(D-ribityl)lumazine <=> Riboflavin + 5-Amino-6-(1-D-ribitylamino)uracil (R00066, EC 2.5.1.9). Catalysed by riboflavin synthase: CCR75_004806 (94348563).
8. Riboflavin <=> FMN. ATP + Riboflavin <=> ADP + FMN (R00549, EC 2.7.1.26). Catalysed by riboflavin kinase: CCR75_003212 (94346980).
9. FMN <=> FAD. Reaction R00161.

Ornithine biosynthesis, glutamate => ornithine (module M00028, partly present):
1. L-Glutamate <=> N-Acetyl-L-glutamate. Acetyl-CoA + L-Glutamate <=> CoA + N-Acetyl-L-glutamate (R00259, EC 2.3.1.1). Catalysed by glutamate N-acetyltransferase / amino-acid N-acetyltransferase: CCR75_009116 (94352832).
2. N-Acetyl-L-glutamate <=> N-Acetyl-L-glutamate 5-phosphate. Reaction R02649.
3. N-Acetyl-L-glutamate 5-phosphate <=> N-Acetyl-L-glutamate 5-semialdehyde. Reaction R03443.
4. N-Acetyl-L-glutamate 5-semialdehyde <=> N-Acetylornithine. N-Acetylornithine + 2-Oxoglutarate <=> N-Acetyl-L-glutamate 5-semialdehyde + L-Glutamate (R02283, EC 2.6.1.11). Catalysed by acetylornithine aminotransferase: CCR75_001721 (94345493).
5. N-Acetylornithine <=> L-Ornithine. N-Acetylornithine + H2O <=> Acetate + L-Ornithine (R00669, EC 3.5.1.16). Catalysed by acetylornithine deacetylase: CCR75_007270 (94351002). Alternatively: N-Acetylornithine + L-Glutamate <=> L-Ornithine + N-Acetyl-L-glutamate (R02282, EC 2.3.1.35). Catalysed by glutamate N-acetyltransferase / amino-acid N-acetyltransferase: CCR75_009116.

Urea cycle (module M00029, partly present):
1. Ammonia <=> Carbamoyl phosphate. 2 ATP + Ammonia + CO2 + H2O <=> 2 ADP + Orthophosphate + Carbamoyl phosphate (R00149, EC 6.3.4.16). Catalysed by carbamoyl-phosphate synthase (ammonia): CCR75_008868 (94352586).
2. Carbamoyl phosphate + L-Ornithine <=> L-Citrulline. Reaction R01398.
3. L-Citrulline + L-Aspartate <=> N-(L-Arginino)succinate. ATP + L-Citrulline + L-Aspartate <=> AMP + Diphosphate + N-(L-Arginino)succinate (R01954, EC 6.3.4.5). Catalysed by argininosuccinate synthase: CCR75_008351 (94352075).
4. N-(L-Arginino)succinate <=> L-Arginine + Fumarate. N-(L-Arginino)succinate <=> Fumarate + L-Arginine (R01086, EC 4.3.2.1). Catalysed by argininosuccinate lyase: CCR75_001800 (94345572).
5. L-Arginine <=> L-Ornithine + Urea. L-Arginine + H2O <=> L-Ornithine + Urea (R00551, EC 3.5.3.1). Catalysed by arginase: CCR75_008438 (94352161).

Deoxyribonucleotide biosynthesis, ADP/GDP/CDP/UDP => dATP/dGTP/dCTP/dUTP (module M00053, partly present):
1. ADP <=> dADP. Reaction R02017.
2. dADP <=> dATP. ATP + dADP <=> ADP + dATP (R01137, EC 2.7.4.6). Catalysed by nucleoside-diphosphate kinase: CCR75_002222, CCR75_005868.
3. New starting compound: GDP <=> dGDP. Reaction R02019.
4. dGDP <=> dGTP. ATP + dGDP <=> ADP + dGTP (R01857, EC 2.7.4.6). Catalysed by nucleoside-diphosphate kinase: CCR75_002222, CCR75_005868.
5. New starting compound: CDP <=> dCDP. Reaction R02024.
6. dCDP <=> dCTP. ATP + dCDP <=> ADP + dCTP (R02326, EC 2.7.4.6). Catalysed by nucleoside-diphosphate kinase: CCR75_002222, CCR75_005868.
7. New starting compound: UDP <=> dUDP. Reaction R02018.
8. dUDP <=> dUTP. ATP + dUDP <=> ADP + dUTP (R02331, EC 2.7.4.6). Catalysed by nucleoside-diphosphate kinase: CCR75_002222, CCR75_005868.

beta-Oxidation, peroxisome, VLCFA (module M00861, partly present):
1. (6Z,9Z,12Z,15Z,18Z,21Z)-Tetracosahexaenoyl-CoA => (2E,6Z,9Z,12Z,15Z,18Z,21Z)-Tetracosaheptaenoyl-CoA. (6Z,9Z,12Z,15Z,18Z,21Z)-Tetracosahexaenoyl-CoA + Oxygen <=> (2E,6Z,9Z,12Z,15Z,18Z,21Z)-Tetracosaheptaenoyl-CoA + Hydrogen peroxide (R07934, EC 1.3.3.6). Catalysed by acyl-CoA oxidase: CCR75_004642.
2. (2E,6Z,9Z,12Z,15Z,18Z,21Z)-Tetracosaheptaenoyl-CoA => (3R,6Z,9Z,12Z,15Z,18Z,21Z)-3-Hydroxytetracosahexaenoyl-CoA. Reaction R07935.
3. (3R,6Z,9Z,12Z,15Z,18Z,21Z)-3-Hydroxytetracosahexaenoyl-CoA => (6Z,9Z,12Z,15Z,18Z,21Z)-3-Oxotetracosahexaenoyl-CoA. Reaction R07936.
4. (6Z,9Z,12Z,15Z,18Z,21Z)-3-Oxotetracosahexaenoyl-CoA => (4Z,7Z,10Z,13Z,16Z,19Z)-Docosahexaenoyl-CoA. (4Z,7Z,10Z,13Z,16Z,19Z)-Docosahexaenoyl-CoA + Acetyl-CoA <=> CoA + (6Z,9Z,12Z,15Z,18Z,21Z)-3-Oxotetracosahexaenoyl-CoA (R07937, EC 2.3.1.16). Catalysed by acetyl-CoA acyltransferase 1: CCR75_003398.
5. New starting compound: (6Z,9Z,12Z,15Z,18Z)-Tetracosapentaenoyl-CoA => (2E,6Z,9Z,12Z,15Z,18Z)-Tetracosahexaenoyl-CoA. (6Z,9Z,12Z,15Z,18Z)-Tetracosapentaenoyl-CoA + Oxygen <=> (2E,6Z,9Z,12Z,15Z,18Z)-Tetracosahexaenoyl-CoA + Hydrogen peroxide (R07950, EC 1.3.3.6). Catalysed by acyl-CoA oxidase: CCR75_004642.
6. (2E,6Z,9Z,12Z,15Z,18Z)-Tetracosahexaenoyl-CoA => (3R,6Z,9Z,12Z,15Z,18Z)-3-Hydroxytetracosapentaenoyl-CoA. Reaction R07951.
7. (3R,6Z,9Z,12Z,15Z,18Z)-3-Hydroxytetracosapentaenoyl-CoA => (6Z,9Z,12Z,15Z,18Z)-3-Oxotetracosapentaenoyl-CoA. Reaction R07952.
8. (6Z,9Z,12Z,15Z,18Z)-3-Oxotetracosapentaenoyl-CoA => (4Z,7Z,10Z,13Z,16Z)-Docosapentaenoyl-CoA. (4Z,7Z,10Z,13Z,16Z)-Docosapentaenoyl-CoA + Acetyl-CoA <=> CoA + (6Z,9Z,12Z,15Z,18Z)-3-Oxotetracosapentaenoyl-CoA (R07953, EC 2.3.1.16). Catalysed by acetyl-CoA acyltransferase 1: CCR75_003398.

Methionine degradation (module M00035, partly present):
1. L-Methionine <=> S-Adenosyl-L-methionine. Orthophosphate + Diphosphate + S-Adenosyl-L-methionine <=> ATP + L-Methionine + H2O (R00177, EC 2.5.1.6). Catalysed by S-adenosylmethionine synthetase: CCR75_002010 (94345781).
2. S-Adenosyl-L-methionine <=> S-Adenosyl-L-homocysteine. Reaction R04858.
3. S-Adenosyl-L-homocysteine <=> L-Homocysteine. S-Adenosyl-L-homocysteine + H2O <=> Adenosine + L-Homocysteine (R00192, EC 3.13.2.1). Catalysed by adenosylhomocysteinase: CCR75_001644 (94345417).
4. L-Serine + L-Homocysteine <=> L-Cystathionine. Reaction R01290 (CCR75_000355), as in step 1 of module M00338.

Adenine ribonucleotide biosynthesis, IMP => ADP,ATP (module M00049, partly present):
1. IMP <=> N6-(1,2-Dicarboxyethyl)-AMP. Reaction R01135.
2. N6-(1,2-Dicarboxyethyl)-AMP <=> AMP. N6-(1,2-Dicarboxyethyl)-AMP <=> Fumarate + AMP (R01083, EC 4.3.2.2). Catalysed by adenylosuccinate lyase: CCR75_007758 (94351487).
3. AMP <=> ADP. ATP + AMP <=> 2 ADP (R00127, EC 2.7.4.3). Catalysed by adenylate kinase: CCR75_004690 (94348447).
4. ADP <=> ATP. ATP + NDP <=> ADP + Nucleoside triphosphate (R00331, EC 2.7.4.6). Catalysed by nucleoside-diphosphate kinase: CCR75_002222, CCR75_005868.

NAD biosynthesis, aspartate => quinolinate => NAD (module M00115, partly present):
1. L-Aspartate <=> Iminoaspartate. Reaction R00481 or R07410 or R07407.
2. Iminoaspartate <=> Quinolinate. Quinolinate + 2 H2O + Orthophosphate <=> Iminoaspartate + Glycerone phosphate (R04292, EC 2.5.1.72). Catalysed by quinolinate synthase: CCR75_007066 (94350801).
3. Quinolinate <=> Nicotinate D-ribonucleotide. Nicotinate D-ribonucleotide + Diphosphate + CO2 <=> Quinolinate + 5-Phospho-alpha-D-ribose 1-diphosphate (R03348, EC 2.4.2.19). Catalysed by nicotinate-nucleotide pyrophosphorylase (carboxylating): CCR75_002155 (94345925).
4. Nicotinate D-ribonucleotide <=> Deamino-NAD+. Reaction R03005.
5. Deamino-NAD+ <=> NAD+. ATP + Deamino-NAD+ + L-Glutamine + H2O <=> AMP + Diphosphate + NAD+ + L-Glutamate (R00257, EC 6.3.5.1). Catalysed by NAD+ synthase (glutamine-hydrolysing): CCR75_004972 (94348728).

UDP-GlcNAc biosynthesis, eukaryotes, Fru-6P => UDP-GlcNAc (module M00892, partly present):
1. D-Fructose 6-phosphate <=> D-Glucosamine 6-phosphate. L-Glutamine + D-Fructose 6-phosphate <=> L-Glutamate + D-Glucosamine 6-phosphate (R00768, EC 2.6.1.16). Catalysed by glutamine---fructose-6-phosphate transaminase (isomerizing): CCR75_001140 (94344916), CCR75_001143 (94344919).
2. D-Glucosamine 6-phosphate <=> N-Acetyl-D-glucosamine 6-phosphate. Reaction R02058.
3. N-Acetyl-D-glucosamine 6-phosphate <=> N-Acetyl-alpha-D-glucosamine 1-phosphate (R08193, EC 5.4.2.3). Catalysed by phosphoacetylglucosamine mutase: CCR75_009167 (94352883).
4. N-Acetyl-alpha-D-glucosamine 1-phosphate <=> UDP-N-acetyl-alpha-D-glucosamine. UTP + N-Acetyl-alpha-D-glucosamine 1-phosphate <=> Diphosphate + UDP-N-acetyl-alpha-D-glucosamine (R00416, EC 2.7.7.23). Catalysed by UDP-N-acetylglucosamine/UDP-N-acetylgalactosamine diphosphorylase: CCR75_004011 (94347772).

GABA (gamma-Aminobutyrate) shunt (module M00027, partly present):
1. L-Glutamate <=> 4-Aminobutanoate. L-Glutamate <=> 4-Aminobutanoate + CO2 (R00261, EC 4.1.1.15). Catalysed by glutamate decarboxylase: CCR75_005569 (94349320).
2. 4-Aminobutanoate <=> Succinate semialdehyde. 4-Aminobutanoate + 2-Oxoglutarate <=> Succinate semialdehyde + L-Glutamate (R01648, EC 2.6.1.19). Catalysed by 4-aminobutyrate aminotransferase: CCR75_004274 (94348031); 4-aminobutyrate aminotransferase / (S)-3-amino-2-methylpropionate transaminase: CCR75_004381 (94348138).
3. Succinate semialdehyde <=> Succinate. Reaction R00713 or R00714.

Polyamine biosynthesis, arginine => agmatine => putrescine => spermidine (module M00133, partly present):
1. L-Arginine <=> Agmatine. Reaction R00566.
2. Agmatine <=> Putrescine. Reaction R01157.
3. New starting compound: S-Adenosyl-L-methionine <=> S-Adenosylmethioninamine. S-Adenosyl-L-methionine + H+ <=> S-Adenosylmethioninamine + CO2 (R00178, EC 4.1.1.50). Catalysed by S-adenosylmethionine decarboxylase: CCR75_006960 (94350696).
4. S-Adenosylmethioninamine + Putrescine <=> Spermidine. S-Adenosylmethioninamine + Putrescine <=> 5'-Methylthioadenosine + Spermidine (R01920, EC 2.5.1.16). Catalysed by spermidine synthase: CCR75_007869 (94351596).

Proline biosynthesis, glutamate => proline (module M00015, partly present):
1. L-Glutamate <=> L-Glutamyl 5-phosphate. ATP + L-Glutamate <=> ADP + L-Glutamyl 5-phosphate (R00239, EC 2.7.2.11). Catalysed by delta-1-pyrroline-5-carboxylate synthetase: CCR75_002287 (94346056), CCR75_007392 (94351124).
2. L-Glutamyl 5-phosphate <=> L-Glutamate 5-semialdehyde. L-Glutamate 5-semialdehyde + Orthophosphate + NADP+ <=> L-Glutamyl 5-phosphate + NADPH + H+ (R03313, EC 1.2.1.41). Catalysed by delta-1-pyrroline-5-carboxylate synthetase: CCR75_002287, CCR75_007392.
3. L-Glutamate 5-semialdehyde <=> (S)-1-Pyrroline-5-carboxylate. L-Glutamate 5-semialdehyde <=> (S)-1-Pyrroline-5-carboxylate + H2O (R03314). Non-enzymatic.
4. (S)-1-Pyrroline-5-carboxylate <=> L-Proline. Reaction R01251.

Phosphatidylcholine (PC) biosynthesis, choline => PC (module M00090, partly present):
1. Choline <=> Choline phosphate. ATP + Choline <=> ADP + Choline phosphate (R01021, EC 2.7.1.32). Catalysed by choline/ethanolamine kinase: CCR75_004025, CCR75_004027.
2. Choline phosphate <=> CDP-choline. CTP + Choline phosphate <=> Diphosphate + CDP-choline (R01890, EC 2.7.7.15). Catalysed by choline-phosphate cytidylyltransferase: CCR75_002976 (94346744).
3. CDP-choline <=> Phosphatidylcholine. Reaction R01321.

Ceramide biosynthesis (module M00094, partly present):
1. Palmitoyl-CoA + L-Serine <=> 3-Dehydrosphinganine. Palmitoyl-CoA + L-Serine <=> 3-Dehydrosphinganine + CoA + CO2 (R01281, EC 2.3.1.50). Catalysed by serine palmitoyltransferase: CCR75_003254 (94347022), CCR75_004476 (94348233).
2. 3-Dehydrosphinganine <=> Sphinganine. Sphinganine + NADP+ <=> 3-Dehydrosphinganine + NADPH + H+ (R02978, EC 1.1.1.102). Catalysed by 3-dehydrosphinganine reductase: CCR75_000924 (94344700), CCR75_000925 (94344701).
3. Sphinganine <=> Dihydroceramide. Reaction R06517.
4. Dihydroceramide <=> N-Acylsphingosine. Reaction R06519.

GDP-Man biosynthesis, Man => GDP-Man (module M01015, partly present):
1. D-Mannose <=> D-Mannose 6-phosphate. Reaction R01326.
2. D-Mannose 6-phosphate <=> D-Mannose 1-phosphate (R01818, EC 5.4.2.8). Catalysed by phosphomannomutase: CCR75_003385 (94347152).
3. D-Mannose 1-phosphate <=> GDP-mannose. GTP + D-Mannose 1-phosphate <=> Diphosphate + GDP-mannose (R00885, EC 2.7.7.13). Catalysed by mannose-1-phosphate guanylyltransferase: CCR75_003639 (94347404), CCR75_004047 (94347808).

Further reactions:
3-Hydroxypropionyl-CoA <=> Propenoyl-CoA. 3-Hydroxypropionyl-CoA <=> Propenoyl-CoA + H2O (R03045, EC 4.2.1.17). Catalysed by enoyl-CoA hydratase / long-chain 3-hydroxyacyl-CoA dehydrogenase: CCR75_000985.
Propanoyl-CoA <=> (S)-Methylmalonyl-CoA. ATP + Propanoyl-CoA + HCO3- <=> ADP + Orthophosphate + (S)-Methylmalonyl-CoA (R01859, EC 6.4.1.3). Catalysed by propionyl-CoA carboxylase alpha subunit: CCR75_006193 (94349935); propionyl-CoA carboxylase beta subunit: CCR75_001141 (94344917), CCR75_001144 (94344920).
OPC8-CoA <=> trans-2-Enoyl-OPC8-CoA. OPC8-CoA + FAD <=> trans-2-Enoyl-OPC8-CoA + FADH2 (R07888, EC 1.3.3.6). Catalysed by acyl-CoA oxidase: CCR75_004642.
3-Oxo-OPC8-CoA <=> OPC6-CoA. OPC6-CoA + Acetyl-CoA <=> CoA + 3-Oxo-OPC8-CoA (R07891, EC 2.3.1.16). Catalysed by acetyl-CoA acyltransferase 1: CCR75_003398.
OPC6-CoA <=> trans-2-Enoyl-OPC6-CoA. OPC6-CoA + FAD <=> trans-2-Enoyl-OPC6-CoA + FADH2 (R07892, EC 1.3.3.6). Catalysed by acyl-CoA oxidase: CCR75_004642.
3-Oxo-OPC6-CoA <=> OPC4-CoA. OPC4-CoA + Acetyl-CoA <=> CoA + 3-Oxo-OPC6-CoA (R07895, EC 2.3.1.16). Catalysed by acetyl-CoA acyltransferase 1: CCR75_003398.
OPC4-CoA <=> trans-2-Enoyl-OPC4-CoA. OPC4-CoA + FAD <=> trans-2-Enoyl-OPC4-CoA + FADH2 (R07896, EC 1.3.3.6). Catalysed by acyl-CoA oxidase: CCR75_004642.
